Pathway: Carbapenem biosynthesis - Pectobacterium atrosepticum 21A
KEGG pathway pato00332
Organism: Pectobacterium atrosepticum 21A (Prokaryotes > Bacteria > Enterobacteria > Pectobacterium)
The steps and any description are KEGG's general ones. This genome's genes are matched to them by orthology.
Class: Metabolism > Biosynthesis of other secondary metabolites

[Reactions]
  L-Glutamate => L-Glutamyl 5-phosphate. ATP + L-Glutamate <=> ADP + L-Glutamyl 5-phosphate (R00239, EC 2.7.2.11). Catalysed by glutamate 5-kinase: proB (GZ59_34770).
  L-Glutamyl 5-phosphate => L-Glutamate 5-semialdehyde. L-Glutamate 5-semialdehyde + Orthophosphate + NADP+ <=> L-Glutamyl 5-phosphate + NADPH + H+ (R03313, EC 1.2.1.41). Catalysed by glutamate-5-semialdehyde dehydrogenase: proA (GZ59_34760).
